Pathway: Glycolysis / Gluconeogenesis - Serratia marcescens subsp. marcescens Db11
KEGG pathway smac00010
Organism: Serratia marcescens subsp. marcescens Db11 (Prokaryotes > Bacteria > Enterobacteria > Serratia)
Projected from a reference pathway through KEGG orthologs, so not all of it need apply to this organism.
Class: Metabolism > Carbohydrate metabolism

Glycolysis is the process of converting glucose into pyruvate and generating small amounts of ATP (energy) and NADH (reducing power). It is a central pathway that produces important precursor metabolites: six-carbon compounds of glucose-6P and fructose-6P and three-carbon compounds of glycerone-P, glyceraldehyde-3P, glycerate-3P, phosphoenolpyruvate, and pyruvate. Acetyl-CoA, another important precursor metabolite, is produced by oxidative decarboxylation of pyruvate. When the enzyme genes of this pathway are examined in completely sequenced genomes, the reaction steps of three-carbon compounds from glycerone-P to pyruvate form a conserved core module, which is found in almost all organisms and which sometimes contains operon structures in bacterial genomes. Gluconeogenesis is a synthesis pathway of glucose from noncarbohydrate precursors. It is essentially a reversal of glycolysis with minor variations of alternative paths.

Glycolysis (Embden-Meyerhof pathway), glucose => pyruvate (module M00001, complete in this genome)
1. alpha-D-Glucose => alpha-D-Glucose 6-phosphate. ATP + alpha-D-Glucose <=> ADP + alpha-D-Glucose 6-phosphate (R01786, EC 2.7.1.2). Catalysed by glucokinase: glk (SMDB11_2810).
2. alpha-D-Glucose 6-phosphate <=> D-Fructose 6-phosphate (R13199, EC 5.3.1.9). Catalysed by glucose-6-phosphate isomerase: pgi (SMDB11_3732).
3. D-Fructose 6-phosphate => D-Fructose 1,6-bisphosphate. ATP + D-Fructose 6-phosphate <=> ADP + D-Fructose 1,6-bisphosphate (R00756, EC 2.7.1.11). Catalysed by 6-phosphofructokinase 1: pfkA (SMDB11_4031).
4. D-Fructose 1,6-bisphosphate <=> Glycerone phosphate + D-Glyceraldehyde 3-phosphate (R01068, EC 4.1.2.13). Catalysed by fructose-bisphosphate aldolase, class II: fbaA (SMDB11_3345); fructose-bisphosphate aldolase, class I: fbaB (SMDB11_2962).
5. Glycerone phosphate <=> D-Glyceraldehyde 3-phosphate. D-Glyceraldehyde 3-phosphate <=> Glycerone phosphate (R01015, EC 5.3.1.1). Catalysed by triosephosphate isomerase (TIM): tpiA (SMDB11_4029).
6. D-Glyceraldehyde 3-phosphate <=> 3-Phospho-D-glyceroyl phosphate. D-Glyceraldehyde 3-phosphate + Orthophosphate + NAD+ <=> 3-Phospho-D-glyceroyl phosphate + NADH + H+ (R01061, EC 1.2.1.12). Catalysed by glyceraldehyde 3-phosphate dehydrogenase (phosphorylating): gapA (SMDB11_1997), SMDB11_2386.
7. 3-Phospho-D-glyceroyl phosphate <=> 3-Phospho-D-glycerate. ATP + 3-Phospho-D-glycerate <=> ADP + 3-Phospho-D-glyceroyl phosphate (R01512, EC 2.7.2.3). Catalysed by phosphoglycerate kinase: pgk (SMDB11_3346).
8. 3-Phospho-D-glycerate <=> 2-Phospho-D-glycerate. 2-Phospho-D-glycerate <=> 3-Phospho-D-glycerate (R01518, EC 5.4.2.11, 5.4.2.12). Catalysed by 2,3-bisphosphoglycerate-dependent phosphoglycerate mutase: gpmA (SMDB11_0535); 2,3-bisphosphoglycerate-independent phosphoglycerate mutase: SMDB11_4044; 2,3-bisphosphoglycerate-dependent phosphoglycerate mutase: gpmB (SMDB11_4758).
9. 2-Phospho-D-glycerate <=> Phosphoenolpyruvate. 2-Phospho-D-glycerate <=> Phosphoenolpyruvate + H2O (R00658, EC 4.2.1.11). Catalysed by enolase 1/2/3: eno (SMDB11_0112), SMDB11_1686.
10. Phosphoenolpyruvate => Pyruvate. ATP + Pyruvate <=> ADP + Phosphoenolpyruvate (R00200, EC 2.7.1.40). Catalysed by pyruvate kinase: pykF (SMDB11_1461), pykA (SMDB11_2038).

Gluconeogenesis, oxaloacetate => fructose-6P (module M00003, complete in this genome)
1. Oxaloacetate => Phosphoenolpyruvate. ATP + Oxaloacetate <=> ADP + Phosphoenolpyruvate + CO2 (R00341, EC 4.1.1.49). Catalysed by phosphoenolpyruvate carboxykinase (ATP): pckA (SMDB11_1364), SMDB11_3863.
2. Phosphoenolpyruvate <=> 2-Phospho-D-glycerate. Reaction R00658 (eno, SMDB11_1686), as in step 9 of module M00001.
3. 2-Phospho-D-glycerate <=> 3-Phospho-D-glycerate. Reaction R01518 (gpmA, SMDB11_4044, gpmB), as in step 8 of module M00001.
4. 3-Phospho-D-glycerate <=> 3-Phospho-D-glyceroyl phosphate. Reaction R01512 (pgk), as in step 7 of module M00001.
5. 3-Phospho-D-glyceroyl phosphate <=> D-Glyceraldehyde 3-phosphate. Reaction R01061 (gapA, SMDB11_2386), as in step 6 of module M00001.
6. D-Glyceraldehyde 3-phosphate <=> Glycerone phosphate. Reaction R01015 (tpiA), as in step 5 of module M00001.
7. Glycerone phosphate + D-Glyceraldehyde 3-phosphate <=> D-Fructose 1,6-bisphosphate. Reaction R01068 (fbaA, fbaB), as in step 4 of module M00001.
8. D-Fructose 1,6-bisphosphate => D-Fructose 6-phosphate. D-Fructose 1,6-bisphosphate + H2O <=> D-Fructose 6-phosphate + Orthophosphate (R00762, EC 3.1.3.11). Catalysed by fructose-1,6-bisphosphatase II: glpX (SMDB11_4023); fructose-1,6-bisphosphatase I: fbp (SMDB11_4517).

Pyruvate oxidation, pyruvate => acetyl-CoA (module M00307, complete in this genome)
1. Pyruvate + Thiamin diphosphate => 2-(alpha-Hydroxyethyl)thiamine diphosphate. Pyruvate + Thiamin diphosphate <=> 2-(alpha-Hydroxyethyl)thiamine diphosphate + CO2 (R00014, EC 1.2.4.1). Catalysed by pyruvate dehydrogenase E1 component: SMDB11_2297, aceE (SMDB11_3419).
2. 2-(alpha-Hydroxyethyl)thiamine diphosphate + Enzyme N6-(lipoyl)lysine <=> [Dihydrolipoyllysine-residue acetyltransferase] S-acetyldihydrolipoyllysine + Thiamin diphosphate (R03270, EC 1.2.4.1). Catalysed by pyruvate dehydrogenase E1 component: SMDB11_2297, aceE.
3. [Dihydrolipoyllysine-residue acetyltransferase] S-acetyldihydrolipoyllysine <=> Acetyl-CoA + Enzyme N6-(dihydrolipoyl)lysine. Acetyl-CoA + Enzyme N6-(dihydrolipoyl)lysine <=> CoA + [Dihydrolipoyllysine-residue acetyltransferase] S-acetyldihydrolipoyllysine (R02569, EC 2.3.1.12). Catalysed by pyruvate dehydrogenase E2 component (dihydrolipoyllysine-residue acetyltransferase): aceF (SMDB11_3418).
- Alternative to steps 1-3: Pyruvate => Acetyl-CoA. Pyruvate + CoA + NAD+ <=> Acetyl-CoA + CO2 + NADH + H+ (R00209, EC 1.2.1.104). Catalysed by pyruvate dehydrogenase E1 component: SMDB11_2297, aceE; dihydrolipoyl dehydrogenase: lpdA (SMDB11_3417), SMDB11_3999; pyruvate dehydrogenase E2 component (dihydrolipoyllysine-residue acetyltransferase): aceF. Alternatively: 2 Reduced ferredoxin + Acetyl-CoA + CO2 + 2 H+ <=> 2 Oxidized ferredoxin + Pyruvate + CoA (R01196, EC 1.2.7.1). Catalysed by pyruvate-ferredoxin/flavodoxin oxidoreductase: SMDB11_1856. Alternatively: Pyruvate + CoA + Oxidized flavodoxin <=> Acetyl-CoA + CO2 + Reduced flavodoxin (R10866, EC 1.2.8.1). Catalysed by pyruvate-ferredoxin/flavodoxin oxidoreductase: SMDB11_1856.
4. Enzyme N6-(dihydrolipoyl)lysine <=> Enzyme N6-(lipoyl)lysine. Enzyme N6-(dihydrolipoyl)lysine + NAD+ <=> Enzyme N6-(lipoyl)lysine + NADH + H+ (R07618, EC 1.8.1.4). Catalysed by dihydrolipoyl dehydrogenase: lpdA, SMDB11_3999.

Further reactions
- alpha-D-Glucose <=> beta-D-Glucose (R01602, EC 5.1.3.3). Catalysed by aldose 1-epimerase: galM (SMDB11_0537).
- beta-D-Glucose => beta-D-Glucose 6-phosphate. ATP + beta-D-Glucose <=> ADP + beta-D-Glucose 6-phosphate (R01600, EC 2.7.1.2). Catalysed by glucokinase: glk.
- alpha-D-Glucose 6-phosphate <=> beta-D-Glucose 6-phosphate (R02739, EC 5.1.3.15, 5.3.1.9). Catalysed by glucose-6-phosphate 1-epimerase: SMDB11_1998; glucose-6-phosphate isomerase: pgi.
- alpha-D-Glucose 6-phosphate <=> beta-D-Fructose 6-phosphate (R02740, EC 5.3.1.9). Catalysed by glucose-6-phosphate isomerase: pgi.
- Pyruvate <=> Phosphoenolpyruvate. ATP + Pyruvate + H2O <=> AMP + Phosphoenolpyruvate + Orthophosphate (R00199, EC 2.7.9.2). Catalysed by pyruvate, water dikinase: ppsA (SMDB11_1448).
- Acetate => Acetyl-CoA. ATP + Acetate + CoA <=> AMP + Diphosphate + Acetyl-CoA (R00235, EC 6.2.1.1). Catalysed by acetyl-CoA synthetase: acs (SMDB11_4400).
- Acetaldehyde <=> Acetate. Acetaldehyde + NAD+ + H2O <=> Acetate + NADH + H+ (R00710, EC 1.2.1.3). Catalysed by aldehyde dehydrogenase (NAD+): SMDB11_1578; alcohol / (R,R)-butanediol / aldehyde dehydrogenase: adh (SMDB11_1707).
- Acetaldehyde <=> Acetate. Acetaldehyde + NADP+ + H2O <=> Acetate + NADPH + H+ (R00711, EC 1.2.1.-). Catalysed by aldehyde dehydrogenase: aldA (SMDB11_1665).
- Ethanol <=> Acetaldehyde. Ethanol + NADP+ <=> Acetaldehyde + NADPH + H+ (R00746, EC 1.1.1.2). Catalysed by alcohol dehydrogenase (NADP+): SMDB11_3695.
- Ethanol <=> Acetaldehyde. Ethanol + NAD+ <=> Acetaldehyde + NADH + H+ (R00754, EC 1.1.1.1). Catalysed by S-(hydroxymethyl)glutathione dehydrogenase / alcohol dehydrogenase: SMDB11_0823; acetaldehyde dehydrogenase / alcohol dehydrogenase: adhE (SMDB11_1973); alcohol dehydrogenase, propanol-preferring: adhP (SMDB11_1664); alcohol / (R,R)-butanediol / aldehyde dehydrogenase: adh.
- D-Glucose 1-phosphate => alpha-D-Glucose. D-Glucose 1-phosphate + H2O <=> alpha-D-Glucose + Orthophosphate (R00947, EC 3.1.3.10). Catalysed by glucose-1-phosphatase: agp (SMDB11_2453); glucose-1-phosphatase: SMDB11_4090.
- D-Glucose 1-phosphate <=> alpha-D-Glucose 6-phosphate (R00959, EC 5.4.2.2). Catalysed by phosphoglucomutase: pgm (SMDB11_0484).
- D-Glucose => alpha-D-Glucose 6-phosphate. Protein N(pi)-phospho-L-histidine + D-Glucose <=> Protein histidine + alpha-D-Glucose 6-phosphate (R02738, EC 2.7.1.199). Catalysed by sugar PTS system EIIA component: crr (SMDB11_2846); glucose PTS system EIICB or EIICBA component: ptsG (SMDB11_1172); maltose/glucose PTS system EIICB component: SMDB11_0955, malX (SMDB11_1527).
- Salicin => Salicin 6-phosphate. Protein N(pi)-phospho-L-histidine + Salicin <=> Protein histidine + Salicin 6-phosphate (R04394, EC 2.7.1.-). Catalysed by beta-glucoside (arbutin/salicin/cellobiose) PTS system EIICB component: ascF (SMDB11_4632); sugar PTS system EIIA component: crr.
- Salicin 6-phosphate => beta-D-Glucose 6-phosphate. Salicin 6-phosphate + H2O <=> Salicyl alcohol + beta-D-Glucose 6-phosphate (R05134, EC 3.2.1.86). Catalysed by 6-phospho-beta-glucosidase: SMDB11_3837; 6-phospho-beta-glucosidase: bglA (SMDB11_0153), bglA (SMDB11_1762), bglB (SMDB11_4234), ascB (SMDB11_4631).
- Arbutin => Arbutin 6-phosphate. Protein N(pi)-phospho-L-histidine + Arbutin <=> Protein histidine + Arbutin 6-phosphate (R05132, EC 2.7.1.-). Catalysed by beta-glucoside (arbutin/salicin/cellobiose) PTS system EIICB component: ascF; sugar PTS system EIIA component: crr.
- Arbutin 6-phosphate => beta-D-Glucose 6-phosphate. Arbutin 6-phosphate + H2O <=> Hydroquinone + beta-D-Glucose 6-phosphate (R05133, EC 3.2.1.86). Catalysed by 6-phospho-beta-glucosidase: SMDB11_3837; 6-phospho-beta-glucosidase: bglA, bglB, ascB.
- Ethanol => Acetaldehyde. Ethanol + Ubiquinone <=> Acetaldehyde + Ubiquinol (R09479, EC 1.1.5.5). Catalysed by alcohol dehydrogenase (quinone), cytochrome c subunit: SMDB11_1297, SMDB11_1409.

Compounds on the reference map, across all species
Pyruvate; Acetyl-CoA; D-Glucose; Acetate; Oxaloacetate; Thiamin diphosphate; Phosphoenolpyruvate; Acetaldehyde; D-Fructose 6-phosphate; D-Glucose 1-phosphate; Glycerone phosphate; D-Glyceraldehyde 3-phosphate; (S)-Lactate; 3-Phospho-D-glycerate; beta-D-Glucose; 3-Phospho-D-glyceroyl phosphate; alpha-D-Glucose; D-Fructose 1,6-bisphosphate; Ethanol; 2-Phospho-D-glycerate; alpha-D-Glucose 6-phosphate; 2,3-Bisphospho-D-glycerate; beta-D-Glucose 6-phosphate; Salicin; 2-(alpha-Hydroxyethyl)thiamine diphosphate; Arbutin; Arbutin 6-phosphate; Salicin 6-phosphate; Enzyme N6-(lipoyl)lysine; Enzyme N6-(dihydrolipoyl)lysine; [Dihydrolipoyllysine-residue acetyltransferase] S-acetyldihydrolipoyllysine

Modules complete in this genome
- Glycolysis, core module involving three-carbon compounds (M00002)
- Gluconeogenesis, oxaloacetate => fructose-6P (M00003)
- Glycolysis (Embden-Meyerhof pathway), glucose => pyruvate (M00001)
- Pyruvate oxidation, pyruvate => acetyl-CoA (M00307)

Related pathways
- Citrate cycle (TCA cycle); Pentose phosphate pathway; Starch and sucrose metabolism; Pyruvate metabolism; Propanoate metabolism; Carbon fixation by Calvin cycle
